MGYG000311580.gff (ParkinsonLab/ChickenGIT_modeling): L-isoleucine biosynthesis III
Organism: an organism or community that the file does not name
21 reactions and 4 genes.

1. L-Leucine:2-oxoglutarate aminotransferase (rxn00806_c0), EC 2.6.1.42
   2-Oxoglutarate + L-Leucine <=> L-Glutamate + 4MOP  (cytosol)
   Genes: MGYG000311580_3_18042_17041
   KEGG R01090; MetaNetX MNXR96229

2. L-Valine:2-oxoglutarate aminotransferase (rxn00903_c0), EC 2.6.1.42
   2-Oxoglutarate + L-Valine <=> L-Glutamate + 3-Methyl-2-oxobutanoate  (cytosol)
   Genes: MGYG000311580_3_18042_17041
   KEGG R01214; MetaNetX MNXR96230

3. L-Isoleucine:2-oxoglutarate aminotransferase (rxn01575_c0), EC 2.6.1.42
   2-Oxoglutarate + L-Isoleucine <=> L-Glutamate + 3MOP  (cytosol)
   Genes: MGYG000311580_3_18042_17041
   KEGG R02199; MetaNetX MNXR96228

4. (R)-2,3-Dihydroxy-3-methylbutanoate:NADP+ oxidoreductase (isomerizing) (rxn15466_c0), EC 1.1.1.86, 1.1.1.89
   NADP + (2R)-2,3-dihydroxy-3-methylbutanoate <=> H+ + NADPH + (2S)-2-hydroxy-2-methyl-3-oxobutanoate  (cytosol)
   Genes: MGYG000311580_5_58916_57918

5. (S)-2-Acetolactate pyruvate-lyase (carboxylating) (rxn15491_c0), EC 2.2.1.6, 4.1.3.18
   TPP + (2S)-2-hydroxy-2-methyl-3-oxobutanoate <=> Pyruvate + 2-Hydroxyethyl-ThPP  (cytosol)
   Genes: MGYG000311580_23_5300_6961

6. pyruvate:pyruvate acetaldehydetransferase (decarboxylating) (rxn00003_c0), EC 2.2.1.6, 4.1.3.18
   2 Pyruvate + H+ => CO2 + ALCTT  (cytosol)
   Genes: MGYG000311580_23_5300_6961
   KEGG R00006; MetaNetX MNXR106335

7. 2-Acetolactate pyruvate-lyase (carboxylating) (rxn02185_c0), EC 2.2.1.6, 4.1.3.18
   ALCTT + TPP <=> Pyruvate + 2-Hydroxyethyl-ThPP  (cytosol)
   Genes: MGYG000311580_23_5300_6961
   KEGG R03050; MetaNetX MNXR107912

8. pyruvate:thiamin diphosphate acetaldehydetransferase (decarboxylating) (rxn00011_c0), EC 2.2.1.6, 4.1.3.18
   Pyruvate + H+ + TPP => CO2 + 2-Hydroxyethyl-ThPP  (cytosol)
   Genes: MGYG000311580_23_5300_6961
   KEGG R00014; MetaNetX MNXR102428

9. (S)-2-Aceto-2-hydroxybutanoate pyruvate-lyase (carboxylating) (rxn03194_c0), EC 2.2.1.6, 4.1.3.18
   2-Hydroxyethyl-ThPP + 2-Oxobutyrate <=> TPP + 2-Aceto-2-hydroxybutanoate  (cytosol)
   Genes: MGYG000311580_23_5300_6961

10. (S)-2-Aceto-2-hydroxybutanoate:NADP+ oxidoreductase (isomerizing) (rxn03436_c0), EC 1.1.1.86, 1.1.1.89
   2-Aceto-2-hydroxybutanoate <=> (R)-3-Hydroxy-3-methyl-2-oxopentanoate  (cytosol)
   Genes: MGYG000311580_5_58916_57918

11. (R)-2,3-Dihydroxy-3-methylpentanoate:NADP+ oxidoreductase (isomerizing) (rxn03435_c0), EC 1.1.1.86, 1.1.1.89
   NADP + 2,3-Dihydroxy-3-methylvalerate <=> H+ + NADPH + (R)-3-Hydroxy-3-methyl-2-oxopentanoate  (cytosol)
   Genes: MGYG000311580_5_58916_57918

12. ketol-acid reductoisomerase (2-Acetolactate) (rxn08764_c0), EC 1.1.1.86, 1.1.1.89
   H+ + NADPH + 2-Aceto-2-hydroxybutanoate <=> NADP + 2,3-Dihydroxy-3-methylvalerate  (cytosol)
   Genes: MGYG000311580_5_58916_57918

13. (R)-2,3-Dihydroxy-3-methylpentanoate hydro-lyase (rxn03437_c0), EC 4.2.1.9
   2,3-Dihydroxy-3-methylvalerate => H2O + 3MOP  (cytosol)
   Genes: MGYG000311580_23_8070_9722

14. dihydroxy-acid dehydratase (2,3-dihydroxy-3-methylpentanoate) (rxn09889_c0), EC 4.2.1.9
   2,3-Dihydroxy-3-methylvalerate => H2O + (R)-2-Oxo-3-methylpentanoate  (cytosol)
   Genes: MGYG000311580_23_8070_9722

15. pyruvate:2-oxobutanoate acetaldehydetransferase (decarboxylating) (rxn08043_c0), EC 2.2.1.6, 4.1.3.18
   Pyruvate + H+ + 2-Oxobutyrate => CO2 + 2-Aceto-2-hydroxybutanoate  (cytosol)
   Genes: MGYG000311580_23_5300_6961

16. pyruvate:pyruvate acetaldehydetransferase (decarboxylating) (rxn15021_c0), EC 2.2.1.6, 4.1.3.18
   2 Pyruvate + H+ => CO2 + (2S)-2-hydroxy-2-methyl-3-oxobutanoate  (cytosol)
   Genes: MGYG000311580_23_5300_6961

17. (S)-2-Acetolactate methylmutase (rxn15511_c0), EC 1.1.1.86, 1.1.1.89
   (2S)-2-hydroxy-2-methyl-3-oxobutanoate <=> 2-Oxo-3-hydroxyisovalerate  (cytosol)
   Genes: MGYG000311580_5_58916_57918

18. (R)-2,3-Dihydroxy-3-methylbutanoate:NADP+ oxidoreductase (isomerizing) (rxn03068_c0), EC 1.1.1.86, 1.1.1.89
   NADP + 2,3-Dihydroxy-isovalerate <=> H+ + NADPH + 2-Oxo-3-hydroxyisovalerate  (cytosol)
   Genes: MGYG000311580_5_58916_57918

19. 2,3-Dihydroxy-3-methylbutanoate:NADP+ oxidoreductase (isomerizing) (rxn02186_c0), EC 1.1.1.86, 1.1.1.89
   ALCTT + H+ + NADPH => NADP + 2,3-Dihydroxy-isovalerate  (cytosol)
   Genes: MGYG000311580_5_58916_57918
   KEGG R03051; MetaNetX MNXR107913

20. 2,3-Dihydroxy-3-methylbutanoate hydro-lyase (rxn00898_c0), EC 4.2.1.9
   2,3-Dihydroxy-isovalerate => H2O + 3-Methyl-2-oxobutanoate  (cytosol)
   Genes: MGYG000311580_23_8070_9722
   KEGG R01209; MetaNetX MNXR106867

21. (R)-2,3-Dihydroxy-3-methylbutanoate hydro-lyase (rxn15467_c0), EC 4.2.1.9
   (2R)-2,3-dihydroxy-3-methylbutanoate => H2O + 3-Methyl-2-oxobutanoate  (cytosol)
   Genes: MGYG000311580_23_8070_9722